Path2Models BMID000000142543: Pyruvate metabolism
Organism: Chlamydia psittaci NJ1
18 reactions and 20 genes.
The model assigns no subsystems; reactions are grouped by the KEGG pathway of their KEGG reaction, so a group may be only a fragment of its pathway. Arrows are two-way because the pipeline did not curate directions.

reaction | equation | compartment | EC | gene rule | PMID
MNXR358_i: Acetyl-CoA:carbon-dioxide ligase (ADP-forming) | H(+) + malonyl-CoA(5-) + ADP + phosphate <=> acetyl-CoA(4-) + ATP + bicarbonate | intracellular | 6.4.1.2 | B712_0376 or B712_0412 or B712_0602 or B712_0603 | -
MNXR15075_i: acetyl-CoA:enzyme N6-(dihydrolipoyl)lysine S-acetyltransferase | dihydrolipoylprotein + acetyl-CoA(4-) <=> CoA + [Dihydrolipoyllysine-residue acetyltransferase] S-acetyldihydrolipoyllysine | intracellular | 2.3.1.12 | B712_0521 or B712_0522 or B712_0523 or B712_1003 | -
MNXR59470_i: R03270 | H(+) + [Dihydrolipoyllysine-residue acetyltransferase] S-acetyldihydrolipoyllysine + Thiamine diphosphate <=> 2-Hydroxyethyl-ThPP + Enzyme N6-(lipoyl)lysine | intracellular | 1.2.4.1 | B712_0522 or B712_0523 or B712_0521 or B712_1003 | -
MNXR59103_i: pyruvate:thiamin diphosphate acetaldehydetransferase (decarboxylating) | H(+) + H(+) + pyruvate + Thiamine diphosphate <=> CO(2) + 2-Hydroxyethyl-ThPP | intracellular | 1.2.4.1, 2.2.1.6, 4.1.1.1 | B712_0522 or B712_0523 or B712_0521 or B712_1003 | -
MNXR55831_i: GTP:oxaloacetate carboxy-lyase (adding GTP;phosphoenolpyruvate-forming) | H(+) + oxaloacetate + GTP <=> CO(2) + GDP(2-) + phosphoenolpyruvate | intracellular | 4.1.1.32 | B712_0983 | -
MNXR57656_i: ITP:oxaloacetate carboxy-lyase (adding ITP; phosphoenolpyruvate-forming) | H(+) + CO(2) + phosphoenolpyruvate + IDP <=> ITP(3-) + oxaloacetate | intracellular | 4.1.1.32, 4.1.1.49 | B712_0983 | -
MNXR3464_i: (S)-malate:NAD+ oxidoreductase | H(+) + NADH(2-) + oxaloacetate <=> NAD(+) + (S)-malate | intracellular | 1.1.1.299, 1.1.1.37, 1.1.1.38 | B712_0785 | -
MNXR2338_i: (S)-malate hydro-lyase (fumarate-forming) | H2O + fumarate(2-) <=> (S)-malate | intracellular | 4.2.1.2 | B712_0800 | -
MNXR3468_i: (S)-malate:NADP+ oxidoreductase | H(+) + oxaloacetate + NADPH <=> NADP(+) + (S)-malate | intracellular | 1.1.1.299, 1.1.1.82 | B712_0785 | -
MNXR60456_i: enzyme N6-(dihydrolipoyl)lysine:NAD+ oxidoreductase | H(+) + NADH(2-) + Enzyme N6-(lipoyl)lysine <=> dihydrolipoylprotein + NAD(+) | intracellular | 1.8.1.4 | B712_1003 or B712_0247 or B712_0458 or B712_0459 or B712_0357 or B712_0521 or B712_0522 or B712_0523 | -
MNXR4383_i: ATP:oxaloacetate carboxy-lyase (transphosphorylating;phosphoenolpyruvate-forming) | CO(2) + ADP + phosphoenolpyruvate <=> ATP + oxaloacetate | intracellular | 4.1.1.49 | B712_0983 | -
MNXR4381_i: phosphate:oxaloacetate carboxy-lyase (adding phosphate;phosphoenolpyruvate-forming) | H(+) + oxaloacetate + phosphate <=> CO(2) + H2O + phosphoenolpyruvate | intracellular | 4.1.1.31 | B712_0983 | -
MNXR56605_i: pyruvate:ferredoxin 2-oxidoreductase (CoA-acetylating) | H(+) + CO(2) + reduced ferredoxin + acetyl-CoA(4-) <=> CoA + oxidized ferredoxin + pyruvate | intracellular | 1.2.7.-, 1.2.7.1 | B712_0521 or B712_0522 or B712_0523 or B712_1003 | -
MNXR4545_i: ATP:pyruvate 2-O-phosphotransferase | pyruvate + ATP <=> H(+) + ADP + phosphoenolpyruvate | intracellular | 2.7.1.40 | B712_0723 or B712_0136 | -
MNXR15015_i: NTP:pyruvate O2-phosphotransferase | pyruvate + ribonucleoside triphosphate <=> ribonucleoside diphosphate + phosphoenolpyruvate | intracellular | 2.7.1.40 | B712_0723 | -
MNXR4414_i: ATP:pyruvate,water phosphotransferase | H2O + pyruvate + ATP <=> 2 H(+) + AMP + phosphoenolpyruvate + phosphate | intracellular | 2.7.9.2 | B712_0723 | -
MNXR4175_i: Acetyl-CoA:formate C-acetyltransferase | CoA + pyruvate <=> acetyl-CoA(4-) + formate | intracellular | 1.97.1.4, 2.3.1.54 | B712_0521 or B712_0522 or B712_0523 or B712_1003 | -
MNXR35686_i: Succinate:ubiquinone oxidoreductase | succinate(2-) + Ubiquinone <=> Ubiquinol + fumarate(2-) | intracellular | 1.3.5.1 | B712_1038 or B712_1039 or B712_1040 | -